1898205.8 (emmamglass/ProbioticsAndWomensHealth): D-Arginine and D-ornithine metabolism
Organism: Oscillospiraceae bacterium
5 reactions and 3 genes.
The model file names no subsystems; reactions are grouped by the subsystem or pathway that their identifiers have in BiGG, VMH, KEGG or MetaCyc, so a group may be only a fragment of its pathway.
Gene identifiers with a prefix, such as csb:CLSA_c30930, appear to be sequence matches in KEGG and can belong to other species.

1. D-Arginine:2-oxoglutarate aminotransferase (rxn06281_c), EC 2.6.1.21
   D-Arginine + 2-Oxo acid ⇌ 2-Oxo-5-guanidinopentanoate + D-Amino acid  (cytosol)
   Genes: csb:CLSA_c30930

2. D-Ornithine:2-oxoglutarate aminotransferase (rxn06168_c), EC 2.6.1.21
   D-Ornithine + 2-Oxo acid ⇌ 2-Oxo-5-aminovalerate + D-Amino acid  (cytosol)
   Genes: csb:CLSA_c30930

3. D-Threo-2,4-Diaminopentanoate:Nadp+ Oxidoreductase(Deaminating) (rxn02931_c), EC 1.4.1.12
   2,4-Diaminopentanoate + H2O + NADP ⇌ 2-Amino-4-oxopentanoate + NADPH + NH3 + H+  (cytosol)
   Genes: lacy:A4V08_05170

4. D-threo-2,4-diaminopentanoate:NAD+ oxidoreductase (deaminating) (rxn02930_c), EC 1.4.1.12
   H2O + NAD + 2,4-Diaminopentanoate ⇌ NADH + NH3 + H+ + 2-Amino-4-oxopentanoate  (cytosol)
   Genes: lacy:A4V08_05170

5. Ornithine Racemase (rxn00472_c), EC 5.1.1.10, 5.1.1.12, 5.1.1.9
   Ornithine ⇌ D-Ornithine  (cytosol)
   Genes: pft:JBW_01649